AGORA 1.03 Eubacterium hallii L2-7: Glycerophospholipid metabolism (part 1 of 2)
Organism: Eubacterium hallii L2-7
170 reactions and 24 genes.

reaction | equation | compartment | EC | gene rule | PMID
1,3-propanediol dehydrogenase, reversible | 3-Hydroxypropanal + H+ + NADH <-> Propane-1,3-diol + NAD+ | cytosol | - | g.1364.peg.1886 or g.1364.peg.1886 | -
14-methyl-hexa-decanoyl-ACP[acyl-carrier-protein] transferase | 14-methyl-hexa-decanoyl-ACP + CoA <-> acyl carrier protein + fa12coa,Anteiso-C17:0 CoA Anteisoheptadecanoyl-CoA | cytosol | - | g.1364.peg.1514 | -
2-methylbutanoyl-CoA[acyl-carrier-protein] transferase | 2-methylbutanoyl-CoA(4-) + acyl carrier protein <-> 2-methylbutanoyl-ACP,2-methylbutyryl-ACP + CoA | cytosol | - | g.1364.peg.1514 | -
12-methyl-tetra-decanoyl-ACP[acyl-carrier-protein] transferase | 12-methyl-tetra-decanoyl-ACP + CoA <-> acyl carrier protein + fa4coa,Anteiso-C15:0 CoA Anteisopentadecanoyl-CoA | cytosol | - | g.1364.peg.1514 | -
2-methylpropionyl-CoA[acyl-carrier-protein] transferase | acyl carrier protein + isobutyryl-CoA(4-) <-> 2-methylpropionyl-ACP,isobutyryl-ACP + CoA | cytosol | - | g.1364.peg.1514 | -
14-methyl-pentadecanoyl-ACP[acyl-carrier-protein] transferase | 14-methyl-pentadecanoyl-ACP + CoA <-> acyl carrier protein + fa6coa,Iso-C16:0 CoA Isohexadecanoyl-CoA | cytosol | - | g.1364.peg.1514 | -
15-methyl-hexa-decanoyl-ACP[acyl-carrier-protein] transferase | 15-methyl-hexa-decanoyl-ACP + CoA <-> acyl carrier protein + fa11coa, Iso-C17:0 CoA Isoheptadecanoyl-CoA | cytosol | - | g.1364.peg.1514 | -
13-methyl-tetra-decanoyl-ACP[acyl-carrier-protein] transferase | 13-methyl-tetra-decanoyl-ACP + CoA <-> acyl carrier protein + fa3coa,Iso-C15:0 CoA Isopentadecanoyl-CoA | cytosol | - | g.1364.peg.1514 | -
12-methyl-tridecanoyl-ACP[acyl-carrier-protein] transferase | 12-methyl-tridecanoyl-ACP + CoA <-> acyl carrier protein + fa1coa,Iso-C14:0 CoA Isotetradecanoyl-CoA | cytosol | - | g.1364.peg.1514 | -
3-methylbutanoyl-CoA[acyl-carrier-protein] transferase | acyl carrier protein + Isovaleryl-CoA <-> 3-methylbutanoyl-ACP,isovaleryl-ACP + CoA | cytosol | - | g.1364.peg.1514 | -
hexadecanoyl-ACP[acyl-carrier-protein] transferase | CoA + Palmitoyl-ACP (n-C16:0ACP) <-> acyl carrier protein + Palmitoyl-CoA (n-C16:0CoA) | cytosol | - | g.1364.peg.1514 | -
stearyl-ACP[acyl-carrier-protein] transferase | CoA + Octadecanoyl-ACP (n-C18:0ACP) <-> acyl carrier protein + Stearoyl-CoA (n-C18:0CoA) | cytosol | - | g.1364.peg.1514 | -
tetradecanoyl-ACP[acyl-carrier-protein] transferase | CoA + Myristoyl-ACP (n-C14:0ACP) <-> acyl carrier protein + Tetradecanoyl-CoA (n-C14:0CoA) | cytosol | - | g.1364.peg.1514 | -
myristoyl-1-acylglycerol-3-phosphate O-acyltransferase | 1-tetradecanoyl-sn-glycerol 3-phosphate + Tetradecanoyl-CoA (n-C14:0CoA) -> CoA + 1,2-ditetradecanoyl-sn-glycerol 3-phosphate | cytosol | - | g.1364.peg.1582 | -
CDP-diacylglycerol synthetase (n-C14:0) | CTP + H+ + 1,2-ditetradecanoyl-sn-glycerol 3-phosphate -> CDP-1,2-ditetradecanoylglycerol + Diphosphate | cytosol | 2.7.7.41 | g.1364.peg.229 | -
Phosphatidylglycerol synthase (n-C14:0) | CDP-1,2-ditetradecanoylglycerol + Glycerol 3-phosphate -> CMP + H+ + Phosphatidylglycerophosphate (ditetradecanoyl, n-C14:0) | cytosol | - | g.1364.peg.1989 or g.1364.peg.624 | -
phosphatidylglycerol phosphate phosphatase (n-C14:0) | H2O + Phosphatidylglycerophosphate (ditetradecanoyl, n-C14:0) -> Phosphatidylglycerol (ditetradecanoyl, n-C14:0) + phosphate | cytosol | - | g.1364.peg.14 | -
myristoyl-cardiolipin synthase | 2 Phosphatidylglycerol (ditetradecanoyl, n-C14:0) <-> cardiolipin (tetratetradecanoyl, n-C14:0) + Glycerol | cytosol | - | g.1364.peg.543 or g.1364.peg.314 | -
palmitoyl-cardiolipin synthase | 2 Phosphatidylglycerol (dihexadecanoyl, n-C16:0) <-> cardiolipin (tetrahexadecanoyl, n-C16:0) + Glycerol | cytosol | - | g.1364.peg.543 or g.1364.peg.314 | -
stearoyl-cardiolipin synthase | 2 Phosphatidylglycerol (dioctadecanoyl, n-C18:0) <-> cardiolipin (tetraoctadecanoyl, n-C18:0) + Glycerol | cytosol | - | g.1364.peg.314 or g.1364.peg.543 | -
anteisopentadecanoyl-cardiolipin synthase | 2 Phosphatidylglycerol (12-methyl-tetradecanoyl, anteiso-C15) <-> cardiolipin (12-methyl-tetradecanoyl, anteiso-C15) + Glycerol | cytosol | - | g.1364.peg.314 or g.1364.peg.543 | -
anteisoheptadecanoyl-cardiolipin synthase | 2 Phosphatidylglycerol (14-methyl-hexadecanoyl, anteiso-C17) <-> cardiolipin (14-methyl-hexadecanoyl, anteiso-C17) + Glycerol | cytosol | - | g.1364.peg.543 or g.1364.peg.314 | -
isotetradecanoyl-cardiolipin synthase | 2 Phosphatidylglycerol (12-methyltridecanoyl, iso-C14) <-> cardiolipin (12-methyl-tridecanoyl, iso-C14) + Glycerol | cytosol | - | g.1364.peg.314 or g.1364.peg.543 | -
isopentadecanoyl-cardiolipin synthase | 2 Phosphatidylglycerol (13-methyltetradecanoyl, iso-C15) <-> cardiolipin (13-methyl-tetradecanoyl, iso-C15) + Glycerol | cytosol | - | g.1364.peg.543 or g.1364.peg.314 | -
isohexadecanoyl-cardiolipin synthase | 2 Phosphatidylglycerol (14-methylpentadecanoyl, iso-C16) <-> cardiolipin (14-methyl-pentadecanoyl, iso-C16) + Glycerol | cytosol | - | g.1364.peg.543 or g.1364.peg.314 | -
isoheptadecanoyl-cardiolipin synthase | 2 Phosphatidylglycerol (15-methyl-hexadecanoyl, iso-C17) <-> cardiolipin (15-methyl-hexadecanoyl, iso-C17) + Glycerol | cytosol | - | g.1364.peg.314 or g.1364.peg.543 | -
Glycerol dehydrogenase | Glycerol + NAD+ -> glycerone + H+ + NADH | cytosol | 1.1.1.6 | (g.1364.peg.652 or g.1364.peg.2695) or (g.1364.peg.2695 or g.1364.peg.652) | -
Glycerol Kinase | ATP + Glycerol -> ADP + Glycerol 3-phosphate + H+ | cytosol | 2.7.1.30 | g.1364.peg.2843 or g.1364.peg.453 or g.1364.peg.455 | -
glycerol-3-phosphate acyltransferase (C12:0) | Dodecanoyl-ACP (n-C12:0ACP) + Glycerol 3-phosphate -> 1-acyl-sn-glycerol 3-phosphate(2-) + acyl carrier protein | cytosol | 2.3.1.15 | g.1364.peg.1612 and g.1364.peg.581 | -
1-tetradecanoyl-sn-glycerol 3-phosphate O-acyltransferase (n-C12:0) | 1-acyl-sn-glycerol 3-phosphate(2-) + Dodecanoyl-ACP (n-C12:0ACP) -> acyl carrier protein + 1,2-didodecanoyl-sn-glycerol 3-phosphate | cytosol | 2.3.1.51 | g.1364.peg.1582 | -
CDP-diacylglycerol synthetase (n-C12:0) | CTP + H+ + 1,2-didodecanoyl-sn-glycerol 3-phosphate -> CDP-1,2-didodecanoylglycerol + Diphosphate | cytosol | 2.7.7.41 | g.1364.peg.229 | -
Phosphatidylglycerol synthase (n-C12:0) | CDP-1,2-didodecanoylglycerol + Glycerol 3-phosphate -> CMP + H+ + Phosphatidylglycerophosphate (didodecanoyl, n-C12:0) | cytosol | 2.7.8.5 | g.1364.peg.624 or g.1364.peg.1989 | -
phosphatidylglycerol phosphate phosphatase (n-C14:0) | H2O + Phosphatidylglycerophosphate (didodecanoyl, n-C12:0) -> Phosphatidylglycerol (didodecanoyl, n-C12:0) + phosphate | cytosol | 3.1.3.27 | g.1364.peg.14 | -
Phosphatidylserine syntase (n-C12:0) | CDP-1,2-didodecanoylglycerol + L-serine -> CMP + H+ + phosphatidylserine (didodecanoyl, n-C12:0) | cytosol | 2.7.8.8 | g.1364.peg.2272 | -
Phosphatidylserine decarboxylase (n-C12:0) | H+ + phosphatidylserine (didodecanoyl, n-C12:0) -> CO2 + phosphatidylethanolamine (didodecanoyl, n-C12:0) | cytosol | 4.1.1.65 | g.1364.peg.2384 | -
Lysophospholipase L1 (2-acylglycerophosphotidate, n-C12:0) | 1-acyl-sn-glycerol 3-phosphate(2-) + H2O -> laurate + Glycerol 3-phosphate + H+ | cytosol | - | g.1364.peg.774 | -
glycerol-3-phosphate acyltransferase (C14:0) | Glycerol 3-phosphate + Myristoyl-ACP (n-C14:0ACP) -> 1-tetradecanoyl-sn-glycerol 3-phosphate + acyl carrier protein | cytosol | 2.3.1.15 | g.1364.peg.1612 and g.1364.peg.581 | -
1-tetradecanoyl-sn-glycerol 3-phosphate O-acyltransferase (n-C14:0) | 1-tetradecanoyl-sn-glycerol 3-phosphate + Myristoyl-ACP (n-C14:0ACP) -> acyl carrier protein + 1,2-ditetradecanoyl-sn-glycerol 3-phosphate | cytosol | 2.3.1.51 | g.1364.peg.1582 | -
Lysophospholipase L1 (2-acylglycerophosphotidate, n-C14:0) | 1-tetradecanoyl-sn-glycerol 3-phosphate + H2O -> Glycerol 3-phosphate + H+ + tetradecanoate (n-C14:0) | cytosol | - | g.1364.peg.774 | -
glycerol-3-phosphate acyltransferase (C14:1) | Glycerol 3-phosphate + cis-tetradec-7-enoyl-[acyl-carrier protein] (n-C14:1) -> 1-tetradec-7-enoyl-sn-glycerol 3-phosphate + acyl carrier protein | cytosol | 2.3.1.15 | g.1364.peg.1612 and g.1364.peg.581 | -
1-tetradec-7-enoyl-sn-glycerol 3-phosphate O-acyltransferase (n-C14:1) | 1-tetradec-7-enoyl-sn-glycerol 3-phosphate + cis-tetradec-7-enoyl-[acyl-carrier protein] (n-C14:1) -> acyl carrier protein + 1,2-ditetradec-7-enoyl-sn-glycerol 3-phosphate | cytosol | 2.3.1.51 | g.1364.peg.1582 | -
CDP-diacylglycerol synthetase (n-C14:1) | CTP + H+ + 1,2-ditetradec-7-enoyl-sn-glycerol 3-phosphate -> CDP-1,2-ditetradec-7-enoylglycerol + Diphosphate | cytosol | 2.7.7.41 | g.1364.peg.229 | -
Phosphatidylglycerol synthase (n-C14:1) | CDP-1,2-ditetradec-7-enoylglycerol + Glycerol 3-phosphate -> CMP + H+ + Phosphatidylglycerophosphate (ditetradec-7-enoyl, n-C14:1) | cytosol | - | g.1364.peg.1989 or g.1364.peg.624 | -
phosphatidylglycerol phosphate phosphatase (n-C14:1) | H2O + Phosphatidylglycerophosphate (ditetradec-7-enoyl, n-C14:1) -> Phosphatidylglycerol (ditetradec-7-enoyl, n-C14:1) + phosphate | cytosol | - | g.1364.peg.14 | -
Phosphatidylserine syntase (n-C14:1) | CDP-1,2-ditetradec-7-enoylglycerol + L-serine -> CMP + H+ + phosphatidylserine (ditetradec-7-enoyl, n-C14:1) | cytosol | - | g.1364.peg.2272 | -
Phosphatidylserine decarboxylase (n-C14:1) | H+ + phosphatidylserine (ditetradec-7-enoyl, n-C14:1) -> CO2 + phosphatidylethanolamine (ditetradec-7-enoyl, n-C14:1) | cytosol | - | g.1364.peg.2384 | -
Lysophospholipase L1 (2-acylglycerophosphotidate, n-C14:1) | 1-tetradec-7-enoyl-sn-glycerol 3-phosphate + H2O -> Glycerol 3-phosphate + H+ + tetradecenoate (n-C14:1) | cytosol | - | g.1364.peg.774 | -
glycerol-3-phosphate acyltransferase (C16:0) | Glycerol 3-phosphate + Palmitoyl-ACP (n-C16:0ACP) -> 1-hexadecanoyl-sn-glycerol 3-phosphate + acyl carrier protein | cytosol | 2.3.1.15 | g.1364.peg.1612 and g.1364.peg.581 | -
palmitoyl-1-acylglycerol-3-phosphate O-acyltransferase | 1-hexadecanoyl-sn-glycerol 3-phosphate + Palmitoyl-CoA (n-C16:0CoA) -> CoA + 1,2-dihexadecanoyl-sn-glycerol 3-phosphate | cytosol | - | g.1364.peg.1582 | -
CDP-diacylglycerol synthetase (n-C16:0) | CTP + H+ + 1,2-dihexadecanoyl-sn-glycerol 3-phosphate -> CDP-1,2-dihexadecanoylglycerol + Diphosphate | cytosol | 2.7.7.41 | g.1364.peg.229 | -
Phosphatidylglycerol synthase (n-C16:0) | CDP-1,2-dihexadecanoylglycerol + Glycerol 3-phosphate -> CMP + H+ + Phosphatidylglycerophosphate (dihexadecanoyl, n-C16:0) | cytosol | 2.7.8.5 | g.1364.peg.624 or g.1364.peg.1989 | -
phosphatidylglycerol phosphate phosphatase (n-C16:0) | H2O + Phosphatidylglycerophosphate (dihexadecanoyl, n-C16:0) -> Phosphatidylglycerol (dihexadecanoyl, n-C16:0) + phosphate | cytosol | 3.1.3.27 | g.1364.peg.14 | -
Phosphatidylserine syntase (n-C16:0) | CDP-1,2-dihexadecanoylglycerol + L-serine -> CMP + H+ + phosphatidylserine (dihexadecanoyl, n-C16:0) | cytosol | 2.7.8.8 | g.1364.peg.2272 | -
Phosphatidylserine decarboxylase (n-C16:0) | H+ + phosphatidylserine (dihexadecanoyl, n-C16:0) -> CO2 + phosphatidylethanolamine (dihexadecanoyl, n-C16:0) | cytosol | 4.1.1.65 | g.1364.peg.2384 | -
1-hexadecanoyl-sn-glycerol 3-phosphate O-acyltransferase (n-C16:0) | 1-hexadecanoyl-sn-glycerol 3-phosphate + Palmitoyl-ACP (n-C16:0ACP) -> acyl carrier protein + 1,2-dihexadecanoyl-sn-glycerol 3-phosphate | cytosol | 2.3.1.51 | g.1364.peg.1582 | -
Lysophospholipase L1 (2-acylglycerophosphotidate, n-C16:0) | 1-hexadecanoyl-sn-glycerol 3-phosphate + H2O -> Glycerol 3-phosphate + H+ + Hexadecanoate (n-C16:0) | cytosol | - | g.1364.peg.774 | -
glycerol-3-phosphate acyltransferase (C16:1) | Glycerol 3-phosphate + cis-hexadec-9-enoyl-[acyl-carrier protein] (n-C16:1) -> 1-hexadec-9-enoyl-sn-glycerol 3-phosphate + acyl carrier protein | cytosol | 2.3.1.15 | g.1364.peg.581 and g.1364.peg.1612 | -
1-hexadec-7-enoyl-sn-glycerol 3-phosphate O-acyltransferase (n-C16:1) | 1-hexadec-9-enoyl-sn-glycerol 3-phosphate + cis-hexadec-9-enoyl-[acyl-carrier protein] (n-C16:1) -> acyl carrier protein + 1,2-dihexadec-9-enoyl-sn-glycerol 3-phosphate | cytosol | 2.3.1.51 | g.1364.peg.1582 | -
CDP-diacylglycerol synthetase (n-C16:1) | CTP + H+ + 1,2-dihexadec-9-enoyl-sn-glycerol 3-phosphate -> CDP-1,2-dihexadec-9-enoylglycerol + Diphosphate | cytosol | 2.7.7.41 | g.1364.peg.229 | -
Phosphatidylglycerol synthase (n-C16:1) | CDP-1,2-dihexadec-9-enoylglycerol + Glycerol 3-phosphate -> CMP + H+ + Phosphatidylglycerophosphate (dihexadec-9-enoyl, n-C16:1) | cytosol | 2.7.8.5 | g.1364.peg.1989 or g.1364.peg.624 | -
phosphatidylglycerol phosphate phosphatase (n-C16:1) | H2O + Phosphatidylglycerophosphate (dihexadec-9-enoyl, n-C16:1) -> Phosphatidylglycerol (dihexadec-9-enoyl, n-C16:1) + phosphate | cytosol | 3.1.3.27 | g.1364.peg.14 | -
Phosphatidylserine syntase (n-C16:1) | CDP-1,2-dihexadec-9-enoylglycerol + L-serine -> CMP + H+ + phosphatidylserine (dihexadec-9-enoyl, n-C16:1) | cytosol | 2.7.8.8 | g.1364.peg.2272 | -
Phosphatidylserine decarboxylase (n-C16:1) | H+ + phosphatidylserine (dihexadec-9-enoyl, n-C16:1) -> CO2 + phosphatidylethanolamine (dihexadec-9enoyl, n-C16:1) | cytosol | 4.1.1.65 | g.1364.peg.2384 | -
Lysophospholipase L1 (2-acylglycerophosphotidate, n-C16:1) | 1-hexadec-9-enoyl-sn-glycerol 3-phosphate + H2O -> Glycerol 3-phosphate + H+ + Hexadecenoate (n-C16:1) | cytosol | - | g.1364.peg.774 | -
glycerol-3-phosphate acyltransferase (C18:0) | Glycerol 3-phosphate + Octadecanoyl-ACP (n-C18:0ACP) -> 1-octadecanoyl-sn-glycerol 3-phosphate + acyl carrier protein | cytosol | 2.3.1.15 | g.1364.peg.1612 and g.1364.peg.581 | -
stearoyl-1-acylglycerol-3-phosphate O-acyltransferase | 1-octadecanoyl-sn-glycerol 3-phosphate + Stearoyl-CoA (n-C18:0CoA) -> CoA + 1,2-dioctadecanoyl-sn-glycerol 3-phosphate | cytosol | - | g.1364.peg.1582 | -
CDP-diacylglycerol synthetase (n-C18:0) | CTP + H+ + 1,2-dioctadecanoyl-sn-glycerol 3-phosphate -> CDP-1,2-dioctadecanoylglycerol + Diphosphate | cytosol | 2.7.7.41 | g.1364.peg.229 | -
Phosphatidylglycerol synthase (n-C18:0) | CDP-1,2-dioctadecanoylglycerol + Glycerol 3-phosphate -> CMP + H+ + Phosphatidylglycerophosphate (dioctadecanoyl, n-C18:0) | cytosol | 2.7.8.5 | g.1364.peg.624 or g.1364.peg.1989 | -
phosphatidylglycerol phosphate phosphatase (n-C18:0) | H2O + Phosphatidylglycerophosphate (dioctadecanoyl, n-C18:0) -> Phosphatidylglycerol (dioctadecanoyl, n-C18:0) + phosphate | cytosol | 3.1.3.27 | g.1364.peg.14 | -
Phosphatidylserine syntase (n-C18:0) | CDP-1,2-dioctadecanoylglycerol + L-serine -> CMP + H+ + phosphatidylserine (dioctadecanoyl, n-C18:0) | cytosol | 2.7.8.8 | g.1364.peg.2272 | -
Phosphatidylserine decarboxylase (n-C18:0) | H+ + phosphatidylserine (dioctadecanoyl, n-C18:0) -> CO2 + phosphatidylethanolamine (dioctadecanoyl, n-C18:0) | cytosol | 4.1.1.65 | g.1364.peg.2384 | -
Phosphatidate phosphatase (n-C18:0) | H2O + 1,2-dioctadecanoyl-sn-glycerol 3-phosphate -> 1,2-Diacyl-sn-glycerol (dioctadecanoyl, n-C18:0) + phosphate | cytosol | - | - | -
1-octadecanoyl-sn-glycerol 3-phosphate O-acyltransferase (n-C18:0) | 1-octadecanoyl-sn-glycerol 3-phosphate + Octadecanoyl-ACP (n-C18:0ACP) -> acyl carrier protein + 1,2-dioctadecanoyl-sn-glycerol 3-phosphate | cytosol | 2.3.1.51 | g.1364.peg.1582 | -
Lysophospholipase L1 (2-acylglycerophosphotidate, n-C18:0) | 1-octadecanoyl-sn-glycerol 3-phosphate + H2O -> Glycerol 3-phosphate + H+ + octadecanoate (n-C18:0) | cytosol | - | g.1364.peg.774 | -
glycerol-3-phosphate acyltransferase (C18:1) | Glycerol 3-phosphate + cis-octadec-11-enoyl-[acyl-carrier protein] (n-C18:1) -> 1-octadec-11-enoyl-sn-glycerol 3-phosphate + acyl carrier protein | cytosol | 2.3.1.15 | g.1364.peg.581 and g.1364.peg.1612 | -
1-octadec-7-enoyl-sn-glycerol 3-phosphate O-acyltransferase (n-C18:1) | 1-octadec-11-enoyl-sn-glycerol 3-phosphate + cis-octadec-11-enoyl-[acyl-carrier protein] (n-C18:1) -> acyl carrier protein + 1,2-dioctadec-11-enoyl-sn-glycerol 3-phosphate | cytosol | 2.3.1.51 | g.1364.peg.1582 | -
CDP-diacylglycerol synthetase (n-C18:1) | CTP + H+ + 1,2-dioctadec-11-enoyl-sn-glycerol 3-phosphate -> CDP-1,2-dioctadec-11-enoylglycerol + Diphosphate | cytosol | 2.7.7.41 | g.1364.peg.229 | -
Phosphatidylglycerol synthase (n-C18:1) | CDP-1,2-dioctadec-11-enoylglycerol + Glycerol 3-phosphate -> CMP + H+ + Phosphatidylglycerophosphate (dioctadec-11-enoyl, n-C18:1) | cytosol | 2.7.8.5 | g.1364.peg.624 or g.1364.peg.1989 | -
phosphatidylglycerol phosphate phosphatase (n-C18:1) | H2O + Phosphatidylglycerophosphate (dioctadec-11-enoyl, n-C18:1) -> Phosphatidylglycerol (dioctadec-11-enoyl, n-C18:1) + phosphate | cytosol | 3.1.3.27 | g.1364.peg.14 | -
Phosphatidylserine syntase (n-C18:1) | CDP-1,2-dioctadec-11-enoylglycerol + L-serine -> CMP + H+ + phosphatidylserine (dioctadec-11-enoyl, n-C18:1) | cytosol | 2.7.8.8 | g.1364.peg.2272 | -
Phosphatidylserine decarboxylase (n-C18:1) | H+ + phosphatidylserine (dioctadec-11-enoyl, n-C18:1) -> CO2 + phosphatidylethanolamine (dioctadec-11-enoyl, n-C18:1) | cytosol | 4.1.1.65 | g.1364.peg.2384 | -
Lysophospholipase L1 (2-acylglycerophosphotidate, n-C18:1) | 1-octadec-11-enoyl-sn-glycerol 3-phosphate + H2O -> Glycerol 3-phosphate + H+ + octadecenoate (n-C18:1) | cytosol | - | g.1364.peg.774 | -
anteisopentadecanoyl-glycerol-3-phosphate O-acyltransferase | fa4coa,Anteiso-C15:0 CoA Anteisopentadecanoyl-CoA + Glycerol 3-phosphate + H+ -> 1-anteisopentadecanoyl-sn-glycerol 3-phosphate (12-methyl-tetradecanoyl, anteiso-C15) + CoA | cytosol | - | g.1364.peg.1612 and g.1364.peg.581 | -
anteisopentadecanoyl-1-acylglycerol-3-phosphate O-acyltransferase | 1-anteisopentadecanoyl-sn-glycerol 3-phosphate (12-methyl-tetradecanoyl, anteiso-C15) + fa4coa,Anteiso-C15:0 CoA Anteisopentadecanoyl-CoA -> CoA + H+ + 1,2-dianteisopentadecanoyl-sn-glycerol 3-phosphate (12-methyl-tetradecanoyl, anteiso-C15) | cytosol | - | g.1364.peg.1582 | -
anteisopentadecanoyl-phosphatidate cytidylyltransferase | CTP + H+ + 1,2-dianteisopentadecanoyl-sn-glycerol 3-phosphate (12-methyl-tetradecanoyl, anteiso-C15) -> CDP-1,2-dianteisopentadecanoylglycerol (12-methyl-tetradecanoyl, anteiso-C15) + Diphosphate | cytosol | - | g.1364.peg.229 | -
anteisopentadecanoyl-CDPdiacylglycerolsn-glycerol-3-phosphate 3-phosphatidyltransferase | CDP-1,2-dianteisopentadecanoylglycerol (12-methyl-tetradecanoyl, anteiso-C15) + Glycerol 3-phosphate -> CMP + H+ + Phosphatidylglycerophosphate (12-methyl-tetradecanoyl, anteiso-C15) | cytosol | - | g.1364.peg.624 or g.1364.peg.1989 | -
anteisopentadecanoyl-Phosphatidylglycerophosphate phosphohydrolase | H2O + Phosphatidylglycerophosphate (12-methyl-tetradecanoyl, anteiso-C15) -> Phosphatidylglycerol (12-methyl-tetradecanoyl, anteiso-C15) + phosphate | cytosol | - | g.1364.peg.14 | -
anteisopentadecanoyl-CDPdiacylglycerol-serine O-phosphatidyltransferase | CDP-1,2-dianteisopentadecanoylglycerol (12-methyl-tetradecanoyl, anteiso-C15) + L-serine -> CMP + H+ + Phosphatidylserine (12-methyl-tetradecanoyl, anteiso-C15) | cytosol | - | g.1364.peg.2272 | -
anteisopentadecanoyl-phosphatidylserine decarboxylase | H+ + Phosphatidylserine (12-methyl-tetradecanoyl, anteiso-C15) -> CO2 + Phosphatidylethanolamine (12-methyl-tetradecanoyl, anteiso-C15) | cytosol | - | g.1364.peg.2384 | -